# Carbon metabolism - Drosophila mojavensis
KEGG pathway dmo01200
Organism: Drosophila mojavensis (Eukaryotes > Animals > Insects > Diptera)
Derived from the reference map by orthology, which does not show that the pathway is active here.
Class: Pathway map

[Glycolysis (Embden-Meyerhof pathway), glucose => pyruvate (module M00001, complete in this genome)]
(1) alpha-D-Glucose => alpha-D-Glucose 6-phosphate. ATP + alpha-D-Glucose <=> ADP + alpha-D-Glucose 6-phosphate (R01786, EC 2.7.1.1). Catalysed by hexokinase: Dmoj_GI14754, Dmoj_GI19942, Dmoj_GI22621, Dmoj_GI22622, Dmoj_GI22623, Dmoj_GI22624, Dmoj_GI25530. Alternatively: alpha-D-Glucose + ADP <=> alpha-D-Glucose 6-phosphate + AMP (R09085, EC 2.7.1.147). Catalysed by ADP-dependent glucokinase: Dmoj_GI13756.
(2) alpha-D-Glucose 6-phosphate <=> D-Fructose 6-phosphate (R13199, EC 5.3.1.9). Catalysed by glucose-6-phosphate isomerase: Dmoj_GI20614.
(3) D-Fructose 6-phosphate => D-Fructose 1,6-bisphosphate. ATP + D-Fructose 6-phosphate <=> ADP + D-Fructose 1,6-bisphosphate (R00756, EC 2.7.1.11). Catalysed by 6-phosphofructokinase 1: Dmoj_GI20539.
(4) D-Fructose 1,6-bisphosphate <=> Glycerone phosphate + D-Glyceraldehyde 3-phosphate (R01068, EC 4.1.2.13). Catalysed by fructose-bisphosphate aldolase, class I: Dmoj_GI10131, Dmoj_GI22619.
(5) Glycerone phosphate <=> D-Glyceraldehyde 3-phosphate. D-Glyceraldehyde 3-phosphate <=> Glycerone phosphate (R01015, EC 5.3.1.1). Catalysed by triosephosphate isomerase (TIM): Dmoj_GI23383.
(6) D-Glyceraldehyde 3-phosphate <=> 3-Phospho-D-glyceroyl phosphate. D-Glyceraldehyde 3-phosphate + Orthophosphate + NAD+ <=> 3-Phospho-D-glyceroyl phosphate + NADH + H+ (R01061, EC 1.2.1.12). Catalysed by glyceraldehyde 3-phosphate dehydrogenase (phosphorylating): Dmoj_GI20756, Dmoj_GI21211.
(7) 3-Phospho-D-glyceroyl phosphate <=> 3-Phospho-D-glycerate. ATP + 3-Phospho-D-glycerate <=> ADP + 3-Phospho-D-glyceroyl phosphate (R01512, EC 2.7.2.3). Catalysed by phosphoglycerate kinase: Dmoj_GI22935, Dmoj_GI22945.
(8) 3-Phospho-D-glycerate <=> 2-Phospho-D-glycerate. 2-Phospho-D-glycerate <=> 3-Phospho-D-glycerate (R01518, EC 5.4.2.11). Catalysed by 2,3-bisphosphoglycerate-dependent phosphoglycerate mutase: Dmoj_GI10280, Dmoj_GI22381, Dmoj_GI23192.
(9) 2-Phospho-D-glycerate <=> Phosphoenolpyruvate. 2-Phospho-D-glycerate <=> Phosphoenolpyruvate + H2O (R00658, EC 4.2.1.11). Catalysed by enolase 1/2/3: Dmoj_GI13781.
(10) Phosphoenolpyruvate => Pyruvate. ATP + Pyruvate <=> ADP + Phosphoenolpyruvate (R00200, EC 2.7.1.40). Catalysed by pyruvate kinase: Dmoj_GI11559, Dmoj_GI12881, Dmoj_GI22374, Dmoj_GI22375, Dmoj_GI26832.

[Citrate cycle (TCA cycle, Krebs cycle) (module M00009, complete in this genome)]
(1) Acetyl-CoA + Oxaloacetate <=> Citrate. Citrate + CoA <=> Acetyl-CoA + H2O + Oxaloacetate (R00351, EC 2.3.3.1). Catalysed by citrate synthase: Dmoj_GI15188.
(2) Citrate => Isocitrate. Citrate <=> cis-Aconitate + H2O (R01325, EC 4.2.1.3). Catalysed by aconitate hydratase: Dmoj_GI10118, Dmoj_GI21890, Dmoj_GI23565. Then: Isocitrate <=> cis-Aconitate + H2O (R01900, EC 4.2.1.3). Catalysed by aconitate hydratase: Dmoj_GI10118, Dmoj_GI21890, Dmoj_GI23565. Alternatively: Citrate <=> Isocitrate (R01324, EC 4.2.1.3). Catalysed by aconitate hydratase: Dmoj_GI10118, Dmoj_GI21890, Dmoj_GI23565.
(3) Isocitrate => 2-Oxoglutarate. Isocitrate + NADP+ <=> Oxalosuccinate + NADPH + H+ (R01899, EC 1.1.1.42). Catalysed by isocitrate dehydrogenase: Dmoj_GI12492. Then: Oxalosuccinate <=> 2-Oxoglutarate + CO2 (R00268, EC 1.1.1.42). Catalysed by isocitrate dehydrogenase: Dmoj_GI12492. Alternatively: Isocitrate + NADP+ <=> 2-Oxoglutarate + CO2 + NADPH + H+ (R00267, EC 1.1.1.42). Catalysed by isocitrate dehydrogenase: Dmoj_GI12492. Alternatively: Isocitrate + NAD+ <=> 2-Oxoglutarate + CO2 + NADH + H+ (R00709, EC 1.1.1.41). Catalysed by isocitrate dehydrogenase (NAD+): Dmoj_GI11568, Dmoj_GI16435, Dmoj_GI18905, Dmoj_GI20290, Dmoj_GI22037, Dmoj_GI22415, Dmoj_GI26172.
(4) 2-Oxoglutarate + Enzyme N6-(lipoyl)lysine => [Dihydrolipoyllysine-residue succinyltransferase] S-succinyldihydrolipoyllysine. 2-Oxoglutarate + Thiamin diphosphate <=> 3-Carboxy-1-hydroxypropyl-ThPP + CO2 (R00621, EC 1.2.4.2). Catalysed by 2-oxoglutarate dehydrogenase E1 component: Dmoj_GI12468, Dmoj_GI13269. Then: 3-Carboxy-1-hydroxypropyl-ThPP + Enzyme N6-(lipoyl)lysine <=> [Dihydrolipoyllysine-residue succinyltransferase] S-succinyldihydrolipoyllysine + Thiamin diphosphate (R03316, EC 1.2.4.2). Catalysed by 2-oxoglutarate dehydrogenase E1 component: Dmoj_GI12468, Dmoj_GI13269. Alternatively: 2-Oxoglutarate + Enzyme N6-(lipoyl)lysine <=> [Dihydrolipoyllysine-residue succinyltransferase] S-succinyldihydrolipoyllysine + CO2 (R01700, EC 1.2.4.2). Catalysed by 2-oxoglutarate dehydrogenase E1 component: Dmoj_GI12468, Dmoj_GI13269.
(5) [Dihydrolipoyllysine-residue succinyltransferase] S-succinyldihydrolipoyllysine => Succinyl-CoA + Enzyme N6-(dihydrolipoyl)lysine. Succinyl-CoA + Enzyme N6-(dihydrolipoyl)lysine <=> CoA + [Dihydrolipoyllysine-residue succinyltransferase] S-succinyldihydrolipoyllysine (R02570, EC 2.3.1.61). Catalysed by 2-oxoglutarate dehydrogenase E2 component (dihydrolipoamide succinyltransferase): Dmoj_GI22693, Dmoj_GI22695.
(6) Enzyme N6-(dihydrolipoyl)lysine => Enzyme N6-(lipoyl)lysine. Enzyme N6-(dihydrolipoyl)lysine + NAD+ <=> Enzyme N6-(lipoyl)lysine + NADH + H+ (R07618, EC 1.8.1.4). Catalysed by dihydrolipoyl dehydrogenase: Dmoj_GI11696.
(7) Succinyl-CoA <=> Succinate. GTP + Succinate + CoA <=> GDP + Orthophosphate + Succinyl-CoA (R00432, EC 6.2.1.4). Catalysed by succinyl-CoA synthetase alpha subunit: Dmoj_GI12510, Dmoj_GI14987; succinyl-CoA synthetase beta subunit: Dmoj_GI10056, Dmoj_GI13181. Alternatively: ITP + Succinate + CoA <=> IDP + Orthophosphate + Succinyl-CoA (R00727, EC 6.2.1.4). Catalysed by succinyl-CoA synthetase alpha subunit: Dmoj_GI12510, Dmoj_GI14987; succinyl-CoA synthetase beta subunit: Dmoj_GI10056, Dmoj_GI13181.
(8) Succinate <=> Fumarate. Quinone + Succinate <=> Hydroquinone + Fumarate (R02164, EC 1.3.5.1). Catalysed by succinate dehydrogenase (ubiquinone) flavoprotein subunit: Dmoj_GI18459; succinate dehydrogenase (ubiquinone) iron-sulfur subunit: Dmoj_GI14882, Dmoj_GI19303; succinate dehydrogenase (ubiquinone) cytochrome b560 subunit: Dmoj_GI22625, Dmoj_GI22631; succinate dehydrogenase (ubiquinone) membrane anchor subunit: Dmoj_GI22398.
(9) Fumarate <=> (S)-Malate. (S)-Malate <=> Fumarate + H2O (R01082, EC 4.2.1.2). Catalysed by fumarate hydratase, class II: Dmoj_GI11554, Dmoj_GI11555, Dmoj_GI21814, Dmoj_GI21815.
(10) (S)-Malate <=> Oxaloacetate. (S)-Malate + NAD+ <=> Oxaloacetate + NADH + H+ (R00342, EC 1.1.1.37). Catalysed by malate dehydrogenase: Dmoj_GI18261; malate dehydrogenase: Dmoj_GI14636, Dmoj_GI18597, Dmoj_GI18598, Dmoj_GI24757.

[Malonate semialdehyde pathway, propanoyl-CoA => acetyl-CoA (module M00013, complete in this genome)]
(1) Propanoyl-CoA => Propenoyl-CoA. Electron-transferring flavoprotein + Propanoyl-CoA <=> Reduced electron-transferring flavoprotein + Propenoyl-CoA (R04432, EC 1.3.8.1). Catalysed by butyryl-CoA dehydrogenase: Dmoj_GI22432, Dmoj_GI22465. Alternatively: Propanoyl-CoA + Oxygen <=> Propenoyl-CoA + Hydrogen peroxide (R12356, EC 1.3.3.6). Catalysed by acyl-CoA oxidase: Dmoj_GI15906, Dmoj_GI17222, Dmoj_GI17496, Dmoj_GI19073, Dmoj_GI19074, Dmoj_GI19075, Dmoj_GI19114.
(2) Propenoyl-CoA => 3-Hydroxypropionyl-CoA. 3-Hydroxypropionyl-CoA <=> Propenoyl-CoA + H2O (R03045, EC 4.2.1.17). Catalysed by enoyl-CoA hydratase: Dmoj_GI20973.
(3) 3-Hydroxypropionyl-CoA => 3-Hydroxypropanoate. 3-Hydroxypropanoate + CoA <=> 3-Hydroxypropionyl-CoA + H2O (R03158, EC 3.1.2.4). Catalysed by 3-hydroxyisobutyryl-CoA hydrolase: Dmoj_GI22035.
(4) 3-Hydroxypropanoate => 3-Oxopropanoate. 3-Hydroxypropanoate + NAD+ <=> 3-Oxopropanoate + NADH + H+ (R01608, EC 1.1.1.59). Catalysed by 3-hydroxyisobutyrate/3-hydroxypropionate dehydrogenase: Dmoj_GI20341.
(5) 3-Oxopropanoate => Acetyl-CoA. 3-Oxopropanoate + CoA + NAD+ <=> Acetyl-CoA + CO2 + NADH + H+ (R00705, EC 1.2.1.18, 1.2.1.27). Catalysed by malonate-semialdehyde dehydrogenase (acetylating) / methylmalonate-semialdehyde dehydrogenase: Dmoj_GI16236. Alternatively: 3-Oxopropanoate + CoA + NADP+ <=> Acetyl-CoA + CO2 + NADPH + H+ (R00706, EC 1.2.1.18). Catalysed by malonate-semialdehyde dehydrogenase (acetylating) / methylmalonate-semialdehyde dehydrogenase: Dmoj_GI16236.

[Pentose phosphate pathway, non-oxidative phase, fructose-6P => ribose-5P (module M00007, complete in this genome)]
(1) D-Fructose 6-phosphate + D-Glyceraldehyde 3-phosphate <=> D-Erythrose 4-phosphate + D-Xylulose 5-phosphate (R01067, EC 2.2.1.1). Catalysed by transketolase: Dmoj_GI22533.
(2) D-Erythrose 4-phosphate + D-Fructose 6-phosphate <=> Sedoheptulose 7-phosphate + D-Glyceraldehyde 3-phosphate. Sedoheptulose 7-phosphate + D-Glyceraldehyde 3-phosphate <=> D-Erythrose 4-phosphate + D-Fructose 6-phosphate (R08575, EC 2.2.1.2). Catalysed by transaldolase: Dmoj_GI18849, Dmoj_GI22416.
(3) Sedoheptulose 7-phosphate + D-Glyceraldehyde 3-phosphate <=> D-Ribose 5-phosphate + D-Xylulose 5-phosphate (R01641, EC 2.2.1.1). Catalysed by transketolase: Dmoj_GI22533.
(4) D-Xylulose 5-phosphate <=> D-Ribulose 5-phosphate. D-Ribulose 5-phosphate <=> D-Xylulose 5-phosphate (R01529, EC 5.1.3.1). Catalysed by ribulose-phosphate 3-epimerase: Dmoj_GI19203.
(5) D-Ribulose 5-phosphate <=> D-Ribose 5-phosphate. D-Ribose 5-phosphate <=> D-Ribulose 5-phosphate (R01056, EC 5.3.1.6). Catalysed by ribose 5-phosphate isomerase A: Dmoj_GI18518.

[Glycine cleavage system (module M00621, complete in this genome)]
(1) Glycine + Lipoylprotein <=> [Protein]-S8-aminomethyldihydrolipoyllysine + CO2 (R03425, EC 1.4.4.2). Catalysed by glycine cleavage system P protein (glycine dehydrogenase): Dmoj_GI23575.
(2) [Protein]-S8-aminomethyldihydrolipoyllysine + Tetrahydrofolate <=> Dihydrolipoylprotein + 5,10-Methylenetetrahydrofolate + Ammonia (R04125, EC 2.1.2.10). Catalysed by glycine cleavage system T protein (aminomethyltransferase): Dmoj_GI23443.
(3) Dihydrolipoylprotein => Lipoylprotein. Dihydrolipoylprotein + NAD+ <=> Lipoylprotein + NADH + H+ (R03815, EC 1.8.1.4). Catalysed by dihydrolipoyl dehydrogenase: Dmoj_GI11696.
(4) From the substrate of step 2: Glycine + Tetrahydrofolate => Ammonia + 5,10-Methylenetetrahydrofolate. Glycine + Tetrahydrofolate + NAD+ <=> 5,10-Methylenetetrahydrofolate + Ammonia + CO2 + NADH + H+ (R01221, EC 1.4.1.27). Catalysed by glycine cleavage system P protein (glycine dehydrogenase): Dmoj_GI23575; dihydrolipoyl dehydrogenase: Dmoj_GI11696; glycine cleavage system T protein (aminomethyltransferase): Dmoj_GI23443; glycine cleavage system H protein: Dmoj_GI12199.

[Serine biosynthesis, glycerate-3P => serine (module M00020, complete in this genome)]
(1) 3-Phospho-D-glycerate => 3-Phosphonooxypyruvate. 3-Phospho-D-glycerate + NAD+ <=> 3-Phosphonooxypyruvate + NADH + H+ (R01513, EC 1.1.1.95). Catalysed by D-3-phosphoglycerate dehydrogenase / 2-oxoglutarate reductase: Dmoj_GI18148.
(2) 3-Phosphonooxypyruvate => O-Phospho-L-serine. O-Phospho-L-serine + 2-Oxoglutarate <=> 3-Phosphonooxypyruvate + L-Glutamate (R04173, EC 2.6.1.52). Catalysed by phosphoserine aminotransferase: Dmoj_GI10400.
(3) O-Phospho-L-serine => L-Serine. O-Phospho-L-serine + H2O <=> L-Serine + Orthophosphate (R00582, EC 3.1.3.3). Catalysed by phosphoserine phosphatase: Dmoj_GI12074.

[Reductive pentose phosphate cycle (Calvin cycle) (module M00165, partly present)]
(1) CO2 + D-Ribulose 1,5-bisphosphate => 3-Phospho-D-glycerate. Reaction R00024. No gene is listed for this step.
(2) 3-Phospho-D-glycerate <=> 3-Phospho-D-glyceroyl phosphate. Reaction R01512 (Dmoj_GI22935, Dmoj_GI22945), as in step 7 of module M00001.
(3) 3-Phospho-D-glyceroyl phosphate <=> D-Glyceraldehyde 3-phosphate. Reaction R01061 (Dmoj_GI20756, Dmoj_GI21211), as in step 6 of module M00001.
(4) D-Glyceraldehyde 3-phosphate <=> Glycerone phosphate. Reaction R01015 (Dmoj_GI23383), as in step 5 of module M00001.
(5) D-Glyceraldehyde 3-phosphate + Glycerone phosphate <=> D-Fructose 1,6-bisphosphate. Reaction R01068 (Dmoj_GI10131, Dmoj_GI22619), as in step 4 of module M00001.
(6) D-Fructose 1,6-bisphosphate => D-Fructose 6-phosphate. D-Fructose 1,6-bisphosphate + H2O <=> D-Fructose 6-phosphate + Orthophosphate (R00762, EC 3.1.3.11). Catalysed by fructose-1,6-bisphosphatase I: Dmoj_GI18191.
(7) D-Fructose 6-phosphate + D-Glyceraldehyde 3-phosphate <=> D-Erythrose 4-phosphate + D-Xylulose 5-phosphate. Reaction R01067 (Dmoj_GI22533), as in step 1 of module M00007.
(8) D-Erythrose 4-phosphate + Glycerone phosphate => Sedoheptulose 1,7-bisphosphate. Sedoheptulose 1,7-bisphosphate <=> Glycerone phosphate + D-Erythrose 4-phosphate (R01829, EC 4.1.2.13). Catalysed by fructose-bisphosphate aldolase, class I: Dmoj_GI10131, Dmoj_GI22619.
(9) From the product of step 7: D-Erythrose 4-phosphate + D-Fructose 6-phosphate <=> Sedoheptulose 7-phosphate + D-Glyceraldehyde 3-phosphate. Reaction R08575 (Dmoj_GI18849, Dmoj_GI22416), as in step 2 of module M00007.
(10) From the product of step 8: Sedoheptulose 1,7-bisphosphate => Sedoheptulose 7-phosphate. Reaction R01845. No gene is listed for this step.
(11) Sedoheptulose 7-phosphate + D-Glyceraldehyde 3-phosphate <=> D-Ribose 5-phosphate + D-Xylulose 5-phosphate. Reaction R01641 (Dmoj_GI22533), as in step 3 of module M00007.
(12) D-Ribose 5-phosphate <=> D-Ribulose 5-phosphate. Reaction R01056 (Dmoj_GI18518), as in step 5 of module M00007.
(13) From the product of step 11: D-Xylulose 5-phosphate <=> D-Ribulose 5-phosphate. Reaction R01529 (Dmoj_GI19203), as in step 4 of module M00007.
(14) D-Ribulose 5-phosphate => D-Ribulose 1,5-bisphosphate. Reaction R01523. No gene is listed for this step.

[Pentose phosphate pathway (Pentose phosphate cycle) (module M00004, partly present)]
(1) beta-D-Glucose 6-phosphate => D-Glucono-1,5-lactone 6-phosphate. beta-D-Glucose 6-phosphate + NADP+ <=> D-Glucono-1,5-lactone 6-phosphate + NADPH + H+ (R02736, EC 1.1.1.363, 1.1.1.49). Catalysed by glucose-6-phosphate 1-dehydrogenase: Dmoj_G6pd (Dmoj_GI11107), Dmoj_GI11743. Alternatively: beta-D-Glucose 6-phosphate + NAD+ <=> D-Glucono-1,5-lactone 6-phosphate + NADH + H+ (R10907, EC 1.1.1.363). Catalysed by glucose-6-phosphate 1-dehydrogenase: Dmoj_G6pd, Dmoj_GI11743.
(2) D-Glucono-1,5-lactone 6-phosphate => 6-Phospho-D-gluconate. Reaction R02035. No gene is listed for this step.
(3) 6-Phospho-D-gluconate => D-Ribulose 5-phosphate. 6-Phospho-D-gluconate + NADP+ <=> D-Ribulose 5-phosphate + CO2 + NADPH + H+ (R01528, EC 1.1.1.44). Catalysed by 6-phosphogluconate dehydrogenase: Dmoj_GI11069. Alternatively: 6-Phospho-D-gluconate + NAD+ <=> D-Ribulose 5-phosphate + CO2 + NADH + H+ (R10221, EC 1.1.1.343). Catalysed by 6-phosphogluconate dehydrogenase: Dmoj_GI11069.
(4) D-Ribulose 5-phosphate <=> D-Xylulose 5-phosphate. Reaction R01529 (Dmoj_GI19203), as in step 4 of module M00007.
(5) From the product of step 3: D-Ribulose 5-phosphate <=> D-Ribose 5-phosphate. Reaction R01056 (Dmoj_GI18518), as in step 5 of module M00007.
(6) D-Ribose 5-phosphate + D-Xylulose 5-phosphate <=> Sedoheptulose 7-phosphate + D-Glyceraldehyde 3-phosphate. Reaction R01641 (Dmoj_GI22533), as in step 3 of module M00007.
(7) Sedoheptulose 7-phosphate + D-Glyceraldehyde 3-phosphate <=> D-Erythrose 4-phosphate + D-Fructose 6-phosphate. Reaction R08575 (Dmoj_GI18849, Dmoj_GI22416), as in step 2 of module M00007.
(8) D-Erythrose 4-phosphate + D-Xylulose 5-phosphate <=> D-Fructose 6-phosphate + D-Glyceraldehyde 3-phosphate. Reaction R01067 (Dmoj_GI22533), as in step 1 of module M00007.
(9) D-Fructose 6-phosphate <=> alpha-D-Glucose 6-phosphate. Reaction R13199 (Dmoj_GI20614), as in step 2 of module M00001.
(10) alpha-D-Glucose 6-phosphate <=> beta-D-Glucose 6-phosphate (R02739, EC 5.3.1.9). Catalysed by glucose-6-phosphate isomerase: Dmoj_GI20614.

[Photorespiration (module M00532, partly present)]
(1) D-Ribulose 1,5-bisphosphate => 2-Phosphoglycolate + 3-Phospho-D-glycerate. Reaction R03140. No gene is listed for this step.
(2) 2-Phosphoglycolate => Glycolate. 2-Phosphoglycolate + H2O <=> Glycolate + Orthophosphate (R01334, EC 3.1.3.18). Catalysed by phosphoglycolate phosphatase: Dmoj_GI13900.
(3) Glycolate + Oxygen <=> Glyoxylate + Hydrogen peroxide (R00475, EC 1.1.3.15). Catalysed by (S)-2-hydroxy-acid oxidase: Dmoj_GI18775, Dmoj_GI18893, Dmoj_GI19331.
(4) Hydrogen peroxide => Oxygen. 2 Hydrogen peroxide <=> Oxygen + 2 H2O (R00009, EC 1.11.1.6). Catalysed by catalase: Dmoj_GI11318, Dmoj_GI12408.
(5) From the product of step 3: Glyoxylate + L-Glutamate => 2-Oxoglutarate + Glycine. Glycine + 2-Oxoglutarate <=> Glyoxylate + L-Glutamate (R00372, EC 2.6.1.44). Catalysed by alanine-glyoxylate transaminase / serine-glyoxylate transaminase / serine-pyruvate transaminase: Dmoj_GI16356.
* Alternative to step 5: Glyoxylate => Glycine. L-Alanine + Glyoxylate <=> Pyruvate + Glycine (R00369, EC 2.6.1.44). Catalysed by alanine-glyoxylate transaminase / serine-glyoxylate transaminase / serine-pyruvate transaminase: Dmoj_GI16356.
(6) Glycine => L-Serine. Reaction R00945. No gene is listed for this step.
(7) L-Serine + Glyoxylate <=> Hydroxypyruvate + Glycine (R00588, EC 2.6.1.45). Catalysed by alanine-glyoxylate transaminase / serine-glyoxylate transaminase / serine-pyruvate transaminase: Dmoj_GI16356.
(8) Hydroxypyruvate => D-Glycerate. Reaction R01388 or R01392. No gene is listed for this step.
(9) D-Glycerate => 3-Phospho-D-glycerate. Reaction R01514. No gene is listed for this step.
(10) From the product of step 7: Glycine => Ammonia. Reaction R01221 (Dmoj_GI23575, Dmoj_GI11696, Dmoj_GI23443, Dmoj_GI12199), as in step 4 of module M00621.

[Further reactions]
* Crotonoyl-CoA <=> (S)-3-Hydroxybutanoyl-CoA. (S)-3-Hydroxybutanoyl-CoA <=> Crotonoyl-CoA + H2O (R03026, EC 4.2.1.17). Catalysed by enoyl-CoA hydratase: Dmoj_GI20973.
* Acetoacetyl-CoA <=> Acetyl-CoA. 2 Acetyl-CoA <=> CoA + Acetoacetyl-CoA (R00238, EC 2.3.1.9). Catalysed by acetyl-CoA C-acetyltransferase: Dmoj_GI13050, Dmoj_GI15420.
* Pyruvate => Oxaloacetate. ATP + Pyruvate + HCO3- <=> ADP + Orthophosphate + Oxaloacetate (R00344, EC 6.4.1.1). Catalysed by pyruvate carboxylase: Dmoj_GI20741, Dmoj_GI20742.
* D-Glycerate => 2-Phospho-D-glycerate. D-Glycerate + ATP <=> 2-Phospho-D-glycerate + ADP (R08572, EC 2.7.1.165). Catalysed by glycerate 2-kinase: Dmoj_GI15550.
* Oxaloacetate <=> L-Aspartate. L-Aspartate + 2-Oxoglutarate <=> Oxaloacetate + L-Glutamate (R00355, EC 2.6.1.1). Catalysed by aspartate aminotransferase, cytoplasmic: Dmoj_GI11671, Dmoj_GI13534, Dmoj_GI18831; aspartate aminotransferase, mitochondrial: Dmoj_GI13682.
* Pyruvate <=> L-Alanine. L-Alanine + 2-Oxoglutarate <=> Pyruvate + L-Glutamate (R00258, EC 2.6.1.2). Catalysed by alanine transaminase: Dmoj_GI15248.
* Acetate => Acetyl-CoA. ATP + Acetate + CoA <=> AMP + Diphosphate + Acetyl-CoA (R00235, EC 6.2.1.1). Catalysed by acetyl-CoA synthetase: Dmoj_GI12200.
* (S)-Malate <=> Pyruvate + CO2. (S)-Malate + NADP+ <=> Pyruvate + CO2 + NADPH + H+ (R00216, EC 1.1.1.40). Catalysed by malate dehydrogenase (oxaloacetate-decarboxylating)(NADP+): Dmoj_GI19011, Dmoj_GI19012, Dmoj_GI23201, Dmoj_GI24244.
* 2-Oxoglutarate <=> L-Glutamate. L-Glutamate + NADP+ + H2O <=> 2-Oxoglutarate + Ammonia + NADPH + H+ (R00248, EC 1.4.1.3). Catalysed by glutamate dehydrogenase (NAD(P)+): Dmoj_GI23212, Dmoj_GI23213.
* Pyruvate => Acetyl-CoA. Pyruvate + CoA + NAD+ <=> Acetyl-CoA + CO2 + NADH + H+ (R00209, EC 1.2.1.104). Catalysed by pyruvate dehydrogenase E1 component subunit alpha: Dmoj_GI14124, Dmoj_GI14910, Dmoj_GI14911; pyruvate dehydrogenase E1 component subunit beta: Dmoj_GI22271; dihydrolipoyl dehydrogenase: Dmoj_GI11696; pyruvate dehydrogenase E2 component (dihydrolipoyllysine-residue acetyltransferase): Dmoj_GI23773.
* Butanoyl-CoA => Crotonoyl-CoA. Butanoyl-CoA + FAD <=> FADH2 + Crotonoyl-CoA (R01175, EC 1.3.3.6, 1.3.8.1). Catalysed by acyl-CoA oxidase: Dmoj_GI15906, Dmoj_GI17222, Dmoj_GI17496, Dmoj_GI19073, Dmoj_GI19074, Dmoj_GI19075, Dmoj_GI19114; butyryl-CoA dehydrogenase: Dmoj_GI22432, Dmoj_GI22465.
* 2-Oxoglutarate => Succinyl-CoA. 2-Oxoglutarate + CoA + NAD+ <=> Succinyl-CoA + CO2 + NADH + H+ (R08549, EC 1.2.1.105). Catalysed by 2-oxoglutarate dehydrogenase E1 component: Dmoj_GI12468, Dmoj_GI13269; dihydrolipoyl dehydrogenase: Dmoj_GI11696; 2-oxoglutarate dehydrogenase E2 component (dihydrolipoamide succinyltransferase): Dmoj_GI22693, Dmoj_GI22695.
* alpha-D-Glucose 6-phosphate <=> beta-D-Fructose 6-phosphate (R02740, EC 5.3.1.9). Catalysed by glucose-6-phosphate isomerase: Dmoj_GI20614.
* L-Serine => Ammonia + Pyruvate. L-Serine <=> Pyruvate + Ammonia (R00220, EC 4.3.1.19). Catalysed by threonine dehydratase: Dmoj_GI24004.
* Formaldehyde => Formate. S-(Hydroxymethyl)glutathione + NAD+ <=> S-Formylglutathione + NADH + H+ (R06983, EC 1.1.1.284). Catalysed by S-(hydroxymethyl)glutathione dehydrogenase / alcohol dehydrogenase: Dmoj_GI24655.

[Modules complete in this genome]
* Serine biosynthesis, glycerate-3P => serine (M00020)
* Citrate cycle, first carbon oxidation, oxaloacetate => 2-oxoglutarate (M00010)
* Citrate cycle, second carbon oxidation, 2-oxoglutarate => oxaloacetate (M00011)
* Glycolysis, core module involving three-carbon compounds (M00002)
* Glycolysis (Embden-Meyerhof pathway), glucose => pyruvate (M00001)
* Pentose phosphate pathway, non-oxidative phase, fructose-6P => ribose-5P (M00007)
* Citrate cycle (TCA cycle, Krebs cycle) (M00009)
* Malonate semialdehyde pathway, propanoyl-CoA => acetyl-CoA (M00013)
* Glycine cleavage system (M00621)
* Pyruvate oxidation, pyruvate => acetyl-CoA (M00307)
